One subsystem of EMBL GEMs Advenella mimigardefordensis DPN7, a genome-scale metabolic model of Advenella mimigardefordensis DPN7: 5 reactions and 2 genes.
The model file names no subsystems; reactions are grouped by the subsystem or pathway that their identifiers have in BiGG, VMH, KEGG or MetaCyc, so a group may be only a fragment of its pathway.

- Cyanate [extracellular space] + H+ [extracellular space] → Cyanate [cytosol] + H+ [cytosol]. Cyanate transport via proton symport, encoded by WP_025370847.1.
- D-Galactarate [extracellular space] + H+ [extracellular space] ⇌ D-Galactarate [cytosol] + H+ [cytosol]. D-galactarte transport via proton symport, reversible, no gene assigned.
- D-Glucarate [extracellular space] + H+ [extracellular space] ⇌ D-Glucarate [cytosol] + H+ [cytosol]. D-glucarate transport via proton symport, reversible, no gene assigned.
- 3-hydroxycinnamic acid [extracellular space] + H+ [extracellular space] ⇌ 3-hydroxycinnamic acid [cytosol] + H+ [cytosol]. 3-hydroxycinnamic acid transport via proton symport, reversible, encoded by WP_025374039.1.
- 3-(3-hydroxy-phenyl)propionate [extracellular space] + H+ [extracellular space] ⇌ 3-(3-hydroxy-phenyl)propionate [cytosol] + H+ [cytosol]. 3-(3-hydroxyphenyl)propionate transport via proton symport, reversible, encoded by WP_025374039.1.

Genes: WP_025370847.1, WP_025374039.1

Subsystem: Putative Transporters